One subsystem of Path2Models BMID000000141671, a genome-scale metabolic model of Streptococcus dysgalactiae subsp. equisimilis (strain GGS_124): 7 reactions and 7 genes.
The model assigns no subsystems; reactions are grouped by the KEGG pathway of their KEGG reaction, so a group may be only a fragment of its pathway. Arrows are two-way because the pipeline did not curate directions.

1. ATP:D-glucose 6-phosphotransferase, EC 2.7.1.1, 2.7.1.2
   H(+) + beta-D-glucose 6-phosphate(2-) + ADP <=> ATP + D-glucopyranose  (intracellular)
   Genes: SDEG_1515
   KEGG R00299

2. 1D-myo-Inositol 3-phosphate phosphohydrolase, EC 3.1.3.25
   H2O + 1D-myo-inositol 3-phosphate(2-) <=> myo-inositol + phosphate  (intracellular)
   Genes: SDEG_1064
   KEGG R01187

3. dTDP-6-deoxy-L-talose:NADP+ 4-oxidoreductase, EC 1.1.1.133, 1.1.1.134
   H(+) + dTDP-4-dehydro-6-deoxy-L-mannose(2-) + NADPH <=> NADP(+) + dTDP-6-deoxy-beta-L-mannose  (intracellular)
   Genes: SDEG_0750
   KEGG R02776, R02777

4. dTDP-4-dehydro-6-deoxy-D-glucose 3,5-epimerase, EC 5.1.3.13
   dTDP-4-dehydro-6-deoxy-L-mannose(2-) <=> dTDP-4-dehydro-6-deoxy-alpha-D-glucose  (intracellular)
   Genes: SDEG_1270
   KEGG R06514

5. dTDPglucose 4,6-hydro-lyase, EC 4.2.1.46
   H2O + dTDP-4-dehydro-6-deoxy-alpha-D-glucose <=> dTDP-alpha-D-glucose  (intracellular)
   Genes: SDEG_1269
   KEGG R06513

6. dTTP:alpha-D-glucose-1-phosphate thymidylyltransferase, EC 2.7.7.24, 2.7.7.33
   H(+) + diphosphate(3-) + dTDP-alpha-D-glucose <=> H(+) + dTTP(3-) + alpha-D-glucose 1-phosphate(2-)  (intracellular)
   Genes: SDEG_1271
   KEGG R02328

7. alpha-D-Glucose 1-phosphate 1,6-phosphomutase, EC 5.4.2.2, 5.4.2.5
   beta-D-glucose 6-phosphate(2-) <=> alpha-D-glucose 1-phosphate(2-)  (intracellular)
   Genes: SDEG_1043
   KEGG R08639

Genes: SDEG_1515, SDEG_1064, SDEG_0750, SDEG_1270, SDEG_1269, SDEG_1271, SDEG_1043

Subsystem: Streptomycin biosynthesis